Folate biosynthesis in Prevotella melaninogenica ATCC 25845
Subsystem of Prevotella_melaninogenica_ATCC_25845_SEED_model (Waschina/gapseqEval), a genome-scale metabolic model of Prevotella melaninogenica ATCC 25845. It holds 12 reactions and 9 genes.
The model file names no subsystems; reactions are grouped by the subsystem or pathway that their identifiers have in BiGG, VMH, KEGG or MetaCyc, so a group may be only a fragment of its pathway.

1. chorismate:L-glutamine aminotransferase (rxn01257_c0), EC 2.6.1.85
   L-Glutamine + Chorismate ⇌ L-Glutamate + ADC  (cytosol_0)
   Genes: fig|553174.6.peg.911 or fig|553174.6.peg.911 or fig|553174.6.peg.20

2. 7,8-dihydropteroate:L-glutamate ligase (ADP-forming) (rxn01603_c0), EC 6.3.2.12, 6.3.2.17
   ATP + L-Glutamate + Dihydropteroate ⇌ ADP + Phosphate + H+ + Dihydrofolate  (cytosol_0)
   Genes: fig|553174.6.peg.2228 and fig|553174.6.peg.2228

3. Tetrahydrofolate:L-glutamate gamma-ligase (ADP-forming) (rxn00689_c0), EC 6.3.2.17
   ATP + L-Glutamate + Tetrahydrofolate → ADP + Phosphate + H+ + THF-L-glutamate  (cytosol_0)
   Genes: fig|553174.6.peg.2228 and fig|553174.6.peg.2228

4. 4-amino-4-deoxychorismate pyruvate-lyase (rxn03841_c0), EC 4.1.3.38
   ADC ⇌ Pyruvate + H+ + ABEE  (cytosol_0)
   Genes: fig|553174.6.peg.19

5. 2 amino 4 hydroxy 6 hydroxymethyl 7 8 dihydropteridine diphosphate 4 aminobenzoate 2 amino 4 hydroxydihydropteridine 6 methenyltransferase (rxn02201_c0), EC 2.5.1.15
   ABEE + 2-Amino-4-hydroxy-6-hydroxymethyl-7-8-dihydropteridinediphosphate → PPi + H+ + Dihydropteroate  (cytosol_0)
   Genes: fig|553174.6.peg.1196 or fig|553174.6.peg.453

6. 2 amino 4 hydroxy 6 hydroxymethyl 7 8 dihydropteridine 4 aminobenzoate 2 amino 4 hydroxydihydropteridine 6 methenyltransferase (rxn02200_c0), EC 2.5.1.15
   ABEE + 6-hydroxymethyl dihydropterin ⇌ H2O + Dihydropteroate  (cytosol_0)
   Genes: fig|553174.6.peg.1196 or fig|553174.6.peg.453

7. GTP 8 9 hydrolase (rxn00302_c0), EC 3.5.4.16
   H2O + GTP → Formamidopyrimidine nucleoside triphosphate  (cytosol_0)
   Genes: fig|553174.6.peg.467

8. formamidopyrimidine nucleoside triphosphate amidohydrolase (rxn03419_c0), EC 3.5.4.16
   H2O + Formamidopyrimidine nucleoside triphosphate ⇌ Formate + H+ + 2,5-Diaminopyrimidine nucleoside triphosphate  (cytosol_0)
   Genes: fig|553174.6.peg.467

9. 2 5 Diaminopyrimidine nucleoside triphosphate mutase (rxn03421_c0), EC 3.5.4.16
   2,5-Diaminopyrimidine nucleoside triphosphate ⇌ 2,5-Diamino-6-(5'-triphosphoryl-3',4'-trihydroxy-2'-oxopentyl)- amino-4-oxopyrimidine  (cytosol_0)
   Genes: fig|553174.6.peg.467

10. 2 Amino 4 hydroxy 6 erythro 1 2 3 trihydroxypropyl dihydropteridine triphosphate hydrolase (rxn03174_c0), EC 3.5.4.16
   2,5-Diamino-6-(5'-triphosphoryl-3',4'-trihydroxy-2'-oxopentyl)- amino-4-oxopyrimidine → H2O + 7,8-Dihydroneopterin 3'-triphosphate  (cytosol_0)
   Genes: fig|553174.6.peg.467

11. 2 Amino 4 hydroxy 6 erythro 1 2 3 trihydroxypropyl dihydropteridine triphosphate phosphohydrolase alkaline optimum (rxn03167_c0), EC 3.1.3.1
   3 H2O + 7,8-Dihydroneopterin 3'-triphosphate ⇌ 3 Phosphate + 3 H+ + Dihydroneopterin  (cytosol_0)
   Genes: fig|553174.6.peg.1614

12. 2 amino 4 hydroxy 6 D erythro 1 2 3 trihydroxypropyl 7 8 dihydropteridine glycolaldehyde lyase (rxn02504_c0), EC 4.1.2.25
   Dihydroneopterin ⇌ Glycolaldehyde + 6-hydroxymethyl dihydropterin  (cytosol_0)
   Genes: fig|553174.6.peg.2384

Genes: fig|553174.6.peg.1196, fig|553174.6.peg.453, fig|553174.6.peg.2384, fig|553174.6.peg.467, fig|553174.6.peg.1614, fig|553174.6.peg.19, fig|553174.6.peg.911, fig|553174.6.peg.20, fig|553174.6.peg.2228